A KEGG organism pathway
Organism: Chlamydia pneumoniae LPCoLN (Prokaryotes > Bacteria > Chlamydiota > Chlamydia)
The steps and any description are KEGG's general ones. This genome's genes are matched to them by orthology.
Only part of this genome's gene assignments is listed here.

[Interactions and regulation (reference wiring, genes placed by orthology)]
  D-Glucose 6-phosphate is linked to CPK_ORF00065 [uhpC] (relation type not given).
  Acetoacetate is linked to CPK_ORF01101 [atoS] (relation type not given).

[Genes]
  cydA (CPK_ORF00612): cytochrome d ubiquinol oxidase, subunit I [K00425; EC 7.1.1.7]
  cydB (CPK_ORF00613): cytochrome d ubiquinol oxidase, subunit II [K00426; EC 7.1.1.7]
  rpoN (CPK_ORF00177): RNA polymerase sigma-54 factor [K03092]
  CPK_ORF00404: protease, Do family [K04771; EC 3.4.21.107]
  CPK_ORF01101: sensory box histidine kinase [K07710; EC 2.7.13.3]
  CPK_ORF00065: regulatory protein UhpC-like protein [K07783]

This pathway is Two-component system - Chlamydia pneumoniae LPCoLN.
KEGG pathway clp02020
Class: Environmental Information Processing > Signal transduction
